Citrate cycle (TCA cycle) in Actinoplanes missouriensis 431
Subsystem of KBase model GCF_000284295.1, a genome-scale metabolic model of Actinoplanes missouriensis 431. It holds 11 reactions and 13 genes.
The model file names no subsystems; reactions are grouped by the subsystem or pathway that their identifiers have in BiGG, VMH, KEGG or MetaCyc, so a group may be only a fragment of its pathway.

- NAD + L-Malate <-> NADH + Oxaloacetate + H+ in the cytosol. (S)-malate:NAD+ oxidoreductase (EC 1.1.1.299, 1.1.1.37), encoded by AMIS_RS16560. KEGG R00342.
- H2O + Acetyl-CoA + Oxaloacetate -> CoA + H+ + Citrate in the cytosol. acetyl-CoA:oxaloacetate C-acetyltransferase (thioester-hydrolysing) (EC 2.3.3.1, 2.3.3.16, 2.3.3.3), encoded by AMIS_RS22525 and AMIS_RS01970 and AMIS_RS18890 and AMIS_RS26715 and AMIS_RS18895. KEGG R00351.
- Citrate <-> H2O + cis-Aconitate in the cytosol. citrate hydro-lyase (cis-aconitate-forming) (EC 4.2.1.3, 4.2.1.4), encoded by AMIS_RS08310. KEGG R01325.
- Isocitrate <-> H2O + cis-Aconitate in the cytosol. isocitrate hydro-lyase (cis-aconitate-forming) (EC 4.2.1.3), encoded by AMIS_RS08310. KEGG R01900.
- ATP + CoA + Succinate <-> ADP + Phosphate + Succinyl-CoA in the cytosol. Succinate:CoA ligase (ADP-forming) (EC 6.2.1.5), encoded by AMIS_RS03640 and AMIS_RS03635. KEGG R00405.
- Succinyl-CoA + Dihydrolipoamide <-> CoA + S-Succinyldihydrolipoamide in the cytosol. succinyl-CoA:enzyme N6-(dihydrolipoyl)lysine S-succinyltransferase (EC 2.3.1.61), encoded by AMIS_RS35915. KEGG R02570.
- Lipoamide + 3-Carboxy-1-hydroxypropyl-ThPP <-> TPP + S-Succinyldihydrolipoamide in the cytosol. 3-Carboxy-1-hydroxypropyl-ThPP:lipoamde (EC 1.2.4.2), encoded by AMIS_RS35915. KEGG R03316.
- 2-Oxoglutarate + TPP + H+ -> CO2 + 3-Carboxy-1-hydroxypropyl-ThPP in the cytosol. 2-Oxoglutarate:Thiamin diphosphate 2-oxidoreductase(decarboxylating (EC 1.2.4.2), encoded by AMIS_RS35915. KEGG R00621.
- L-Malate <-> H2O + Fumarate in the cytosol. (S)-malate hydro-lyase (fumarate-forming) (EC 4.2.1.2), encoded by AMIS_RS38195 or AMIS_RS38180. KEGG R01082.
- NADP + Isocitrate <-> NADPH + H+ + Oxalosuccinate in the cytosol. Isocitrate:NADP+ oxidoreductase (decarboxylating) (EC 1.1.1.42), encoded by AMIS_RS03675. KEGG R01899.
- H+ + Oxalosuccinate -> CO2 + 2-Oxoglutarate in the cytosol. oxalosuccinate carboxy-lyase (2-oxoglutarate-forming) (EC 1.1.1.42, 4.1.1.-), encoded by AMIS_RS03675. KEGG R00268.

Genes: AMIS_RS03675, AMIS_RS35915, AMIS_RS16560, AMIS_RS03640, AMIS_RS03635, AMIS_RS38195, AMIS_RS38180, AMIS_RS08310, AMIS_RS22525, AMIS_RS01970, AMIS_RS18890, AMIS_RS26715, AMIS_RS18895